Starch and sucrose metabolism in Alteromonas australica
Subsystem of KBase model GCF_000730385.1, a genome-scale metabolic model of Alteromonas australica. It holds 8 reactions and 7 genes.
The model file names no subsystems; reactions are grouped by the subsystem or pathway that their identifiers have in BiGG, VMH, KEGG or MetaCyc, so a group may be only a fragment of its pathway.

1. cellobiose glucohydrolase, EC 3.2.1.21
   H2O + CELB -> 2 beta-D-Glucose  (cytosol)
   Genes: EP13_RS17255 or EP13_RS17315

2. Amylomaltase (maltotriose), EC 2.4.1.25, 2.4.1.8, 3.2.1.20
   Maltose + Amylotriose <-> D-Glucose + Maltotetraose  (cytosol)
   Genes: malQ [EP13_RS11185]

3. Amylomaltase (maltotetraose), EC 2.4.1.25, 2.4.1.8, 3.2.1.20
   Maltose + Maltotetraose <-> D-Glucose + Maltopentaose  (cytosol)
   Genes: malQ [EP13_RS11185]

4. Amylomaltase (maltopentaose), EC 2.4.1.25, 2.4.1.8, 3.2.1.20
   Maltose + Maltopentaose <-> D-Glucose + Maltohexaose  (cytosol)
   Genes: malQ [EP13_RS11185]

5. Sucrose 6-phosphate fructohydrolase, EC 3.2.1.26
   H2O + 6-Phosphosucrose <-> D-glucose-6-phosphate + D-Fructose  (cytosol)
   Genes: EP13_RS14060 and EP13_RS14045

6. sucrose:phosphate alpha-D-glucosyltransferase, EC 2.4.1.7
   Phosphate + Sucrose <-> D-Fructose + Glucose-1-phosphate  (cytosol)
   Genes: gtfA [EP13_RS13315]

7. ATP:alpha-D-glucose-1-phosphate adenylyltransferase, EC 2.7.7.27
   ATP + Glucose-1-phosphate <-> PPi + ADPglucose  (cytosol)
   Genes: glgC [EP13_RS08080]

8. cellobiose glucohydrolase, EC 3.2.1.21, 3.2.1.74
   H2O + CELB -> 2 D-Glucose  (cytosol)
   Genes: EP13_RS17255